EMBL GEMs Facklamia hominis CCUG 36813: Inorganic Ion Transport and Metabolism
Organism: Facklamia hominis CCUG 36813
17 reactions and 5 genes.
The model file names no subsystems; reactions are grouped by the subsystem or pathway that their identifiers have in BiGG, VMH, KEGG or MetaCyc, so a group may be only a fragment of its pathway.

- Cadmium [periplasm] → Cadmium [cytosol]. Cadmium (+2) transport in via permease (no H+), no gene assigned.
- H+ [cytosol] + 2 Chloride [periplasm] → 2 Chloride [cytosol] + H+ [periplasm]. Chloride transport out via proton antiport (2:1) (periplasm), encoded by WP_006908064.1.
- ATP [cytosol] + H2O [cytosol] + Fe-enterobactin [periplasm] → ADP [cytosol] + Fe-enterobactin [cytosol] + H+ [cytosol] + Phosphate [cytosol]. Fe-enterobactin transport via ABC system (periplasm) (EC 3.6.3.34), no gene assigned.
- Flavin adenine dinucleotide reduced + 2 Fe-enterobactin → 2 Enterochelin + Flavin adenine dinucleotide oxidized + 2 Fe2+ + 2 H+ in the cytosol. Fe-enterobactin reduction (Fe(III)-unloading), no gene assigned.
- Enterochelin + UDPglucose → H+ + UDP + Enterobactin monoglycosylated in the cytosol. Glycosyl transferase, no gene assigned.
- UDPglucose + Enterobactin monoglycosylated → H+ + UDP + Salmochelin-S4 in the cytosol. Glycosyl transferase, no gene assigned.
- Enterochelin [periplasm] + H+ [periplasm] → H+ [cytosol] + Enterochelin [extracellular space]. Enterochelin transport (secretion periplasm), no gene assigned.
- H+ [periplasm] + Potassium [periplasm] → H+ [cytosol] + Potassium [cytosol]. Potassium transport in via proton symport (periplasm), encoded by trkA [WP_006907437_1].
- ATP [cytosol] + H2O [cytosol] + Magnesium [periplasm] → ADP [cytosol] + H+ [cytosol] + Magnesium [cytosol] + Phosphate [cytosol]. Magnesium (Mg+2) ABC transporter (ubtake, periplasm) (EC 3.6.3.2), encoded by HMPREF9706_RS06735 [WP_006908613_1] or HMPREF9706_RS07385 [WP_006908747_1].
- 2 Sodium [cytosol] + 3 H+ [periplasm] → 3 H+ [cytosol] + 2 Sodium [periplasm]. Sodium proton antiporter (H:NA is 1.5) (periplasm), no gene assigned.
- Ammonium [periplasm] ⇌ Ammonium [cytosol]. Ammonia reversible transport (periplasm), spontaneous (no gene).
- ATP [cytosol] + H2O [cytosol] + Phosphate [periplasm] → ADP [cytosol] + H+ [cytosol] + 2 Phosphate [cytosol]. Phosphate transport via ABC system (uptake, periplasm) (EC 3.6.3.27), no gene assigned.
- ATP [cytosol] + H2O [cytosol] + Salmochelin-S4-Fe-III [periplasm] → ADP [cytosol] + H+ [cytosol] + Phosphate [cytosol] + Salmochelin-S4-Fe-III [cytosol]. Salmochelin S4 Fe III transport via ABC system periplasm, no gene assigned.
- Flavin adenine dinucleotide reduced + 2 Salmochelin-S4-Fe-III → Flavin adenine dinucleotide oxidized + 2 Fe2+ + 2 H+ + 2 Salmochelin-S4 in the cytosol. Salmochelin S4 Fe III reduction Fe III unloading, no gene assigned.
- H+ [periplasm] + Salmochelin-S4 [periplasm] → H+ [cytosol] + Salmochelin-S4 [extracellular space]. Salmochelin S4 transport secretion periplasm, no gene assigned.
- ATP [cytosol] + H2O [cytosol] + Zinc [cytosol] → ADP [cytosol] + H+ [cytosol] + Phosphate [cytosol] + Zinc [periplasm]. Zinc (Zn+2) ABC transporter, efflux (periplasm) (EC 3.6.3.5), encoded by HMPREF9706_RS06785 [WP_006908623_1].
- Zinc [periplasm] → Zinc [cytosol]. Zinc transport in via permease (no H+), no gene assigned.

Genes: WP_006908064.1, trkA, HMPREF9706_RS06735, HMPREF9706_RS07385, HMPREF9706_RS06785